One subsystem of Bacteroides sp. 1_1_6 (cgj-tang/MAMBO_MCMC_run), a genome-scale metabolic model of Bacteroides sp.: 3 reactions and 12 genes.
The model file names no subsystems; reactions are grouped by the subsystem or pathway that their identifiers have in BiGG, VMH, KEGG or MetaCyc, so a group may be only a fragment of its pathway.

- ADP [cytosol] + 4 H+ [extracellular] + phosphate [cytosol] → ATP [cytosol] + H2O [cytosol] + 3 H+ [cytosol]. ATP synthase (four protons for one ATP) (EC 3.6.3.14), encoded by 0000000.0.peg.753 and 0000000.0.peg.754 and 0000000.0.peg.755 and 0000000.0.peg.756 and 0000000.0.peg.757 and 0000000.0.peg.758 and 0000000.0.peg.761 and 0000000.0.peg.762.
- Reduced ferredoxin → Oxidized ferredoxin + Hydrogen in the cytosol. hydrogen:ferredoxin oxidoreductase (EC 1.12.7.2), no gene assigned.
- 2 H+ [extracellular] + 3 Menaquinol 8 [cytosol] + Nitrite [extracellular] → 2 H2O [extracellular] + 3 Menaquinone 8 [cytosol] + Ammonium [extracellular]. Ammonia-forming cytochrome c nitrite reductase, periplasmic (Menaquinol) (EC 1.7.2.2), encoded by BSIG_04704 and BSIG_04703 and BSIG_04702 and BSIG_04701.

Genes: 0000000.0.peg.753, 0000000.0.peg.754, 0000000.0.peg.755, 0000000.0.peg.756, 0000000.0.peg.757, 0000000.0.peg.758, 0000000.0.peg.761, 0000000.0.peg.762, BSIG_04704, BSIG_04703, BSIG_04702, BSIG_04701

Subsystem: Respiration